A KEGG organism pathway
Organism: Borrelia sp. HM (Prokaryotes > Bacteria > Spirochaetota > Borrelia) (part 2 of 2)
Derived from the reference map by orthology, which does not show that the pathway is active here.

## Further reactions
  Phosphoenolpyruvate <=> Pyruvate. Nucleoside triphosphate + Pyruvate <=> NDP + Phosphoenolpyruvate (R02320, EC 2.7.1.40). Catalysed by pyruvate kinase: pyk.
  D-Fructose 6-phosphate <=> D-Fructose 1,6-bisphosphate. Diphosphate + D-Fructose 6-phosphate <=> Orthophosphate + D-Fructose 1,6-bisphosphate (R00764, EC 2.7.1.90). Catalysed by diphosphate-dependent phosphofructokinase: pfp (BKFM_00028).
  GTP <=> Guanosine 3'-diphosphate 5'-triphosphate. ATP + GTP <=> AMP + Guanosine 3'-diphosphate 5'-triphosphate (R00429, EC 2.7.6.5). Catalysed by GTP diphosphokinase / guanosine-3',5'-bis(diphosphate) 3'-diphosphatase: spoT (BKFM_00195).
  Guanosine 3',5'-bis(diphosphate) <=> GDP. Guanosine 3',5'-bis(diphosphate) + H2O <=> GDP + Diphosphate (R00336, EC 3.1.7.2). Catalysed by GTP diphosphokinase / guanosine-3',5'-bis(diphosphate) 3'-diphosphatase: spoT.
  GDP <=> GTP. GTP + Pyruvate <=> GDP + Phosphoenolpyruvate (R00430, EC 2.7.1.40). Catalysed by pyruvate kinase: pyk.
  Guanine <=> GMP. GMP + Diphosphate <=> Guanine + 5-Phospho-alpha-D-ribose 1-diphosphate (R01229, EC 2.4.2.8). Catalysed by hypoxanthine phosphoribosyltransferase: hpt (BKFM_00419).
  Xanthine <=> Xanthosine 5'-phosphate. Xanthosine 5'-phosphate + Diphosphate <=> Xanthine + 5-Phospho-alpha-D-ribose 1-diphosphate (R02142, EC 2.4.2.8). Catalysed by hypoxanthine phosphoribosyltransferase: hpt.
  dGTP <=> dGMP. dGTP + H2O <=> dGMP + Diphosphate (R01855, EC 3.6.1.-). Catalysed by XTP/dITP diphosphohydrolase: BKFM_00249.
  Tetrahydrofolate <=> 10-Formyltetrahydrofolate. L-Methionyl-tRNA + 10-Formyltetrahydrofolate <=> Tetrahydrofolate + N-Formylmethionyl-tRNA (R03940, EC 2.1.2.9). Catalysed by methionyl-tRNA formyltransferase: fmt (BKFM_00070).
  Adenosine <=> Adenine. Adenosine + Orthophosphate <=> Adenine + alpha-D-Ribose 1-phosphate (R01561, EC 2.4.2.1). Catalysed by purine-nucleoside/S-methyl-5'-thioadenosine phosphorylase / adenosine deaminase: BKFM_00470.
  AMP <=> Adenine. AMP + Diphosphate <=> Adenine + 5-Phospho-alpha-D-ribose 1-diphosphate (R00190, EC 2.4.2.7). Catalysed by adenine phosphoribosyltransferase: apt (BKFM_00780).
  dATP <=> dADP. dATP + Pyruvate <=> dADP + Phosphoenolpyruvate (R01138, EC 2.7.1.40). Catalysed by pyruvate kinase: pyk.
  dADP <=> dAMP. ATP + dAMP <=> ADP + dADP (R01547, EC 2.7.4.3). Catalysed by adenylate kinase: adk.
  Hydrogen sulfide <=> Sulfur. Hydrogen sulfide + NAD+ <=> Sulfur + NADH + H+ (R10419, EC 1.8.1.18). Catalysed by CoA-dependent NAD(P)H sulfur oxidoreductase: cdr (BKFM_00729).
  Hydrogen sulfide <=> Sulfur. Hydrogen sulfide + NADP+ <=> Sulfur + NADPH + H+ (R10438, EC 1.8.1.18). Catalysed by CoA-dependent NAD(P)H sulfur oxidoreductase: cdr.
  1-(5'-Phosphoribosyl)-5-amino-4-imidazolecarboxamide <=> 5-Amino-4-imidazolecarboxyamide. 1-(5'-Phosphoribosyl)-5-amino-4-imidazolecarboxamide + Diphosphate <=> 5-Amino-4-imidazolecarboxyamide + 5-Phospho-alpha-D-ribose 1-diphosphate (R04378, EC 2.4.2.7). Catalysed by adenine phosphoribosyltransferase: apt.
  IMP <=> Hypoxanthine. IMP + Diphosphate <=> Hypoxanthine + 5-Phospho-alpha-D-ribose 1-diphosphate (R01132, EC 2.4.2.8). Catalysed by hypoxanthine phosphoribosyltransferase: hpt.
  Dimethylallyl diphosphate <=> tRNA containing 6-isopentenyladenosine. Dimethylallyl diphosphate + tRNA adenine <=> Diphosphate + tRNA containing 6-isopentenyladenosine (R01122, EC 2.5.1.75). Catalysed by tRNA dimethylallyltransferase: miaA (BKFM_00825).
  D-Fructose 1-phosphate <=> Glycerone phosphate. D-Fructose 1-phosphate <=> Glycerone phosphate + D-Glyceraldehyde (R02568, EC 4.1.2.13). Catalysed by fructose-bisphosphate aldolase, class II: fba.
  D-Fructose 1-phosphate <=> D-Fructose 1,6-bisphosphate. ATP + D-Fructose 1-phosphate <=> ADP + D-Fructose 1,6-bisphosphate (R13203, EC 2.7.1.56). Catalysed by 1-phosphofructokinase: pfkB (BKFM_00629).
  D-Fructose <=> D-Fructose 1-phosphate. Protein N(pi)-phospho-L-histidine + D-Fructose <=> Protein histidine + D-Fructose 1-phosphate (R03232, EC 2.7.1.202). Catalysed by fructose PTS system EIIBC or EIIC component: frwC (BKFM_00404), fruA (BKFM_00628).
  alpha-D-Glucose 6-phosphate <=> alpha-D-Glucose. Protein N(pi)-phospho-L-histidine + D-Glucose <=> Protein histidine + alpha-D-Glucose 6-phosphate (R02738, EC 2.7.1.199). Catalysed by sugar PTS system EIIA component: nagE (BKFM_00559); maltose/glucose PTS system EIICB component: ptsG_1 (BKFM_00121), ptsG_2 (BKFM_00644).
  CTP <=> CMP. CTP + H2O <=> CMP + Diphosphate (R00515, EC 3.6.1.-). Catalysed by nucleoside triphosphate pyrophosphatase: maf (BKFM_00129).
  Cytidine <=> Uridine. Cytidine + H2O <=> Uridine + Ammonia (R01878, EC 3.5.4.5). Catalysed by cytidine deaminase: cdd (BKFM_00615).
  CMP <=> Cytidine. ATP + Cytidine <=> ADP + CMP (R00513, EC 2.7.1.48). Catalysed by uridine kinase: udk (BKFM_00023).
  CMP <=> Cytidine. UTP + Cytidine <=> UDP + CMP (R00516). Catalysed by uridine kinase: udk.
  CMP <=> Cytidine. GTP + Cytidine <=> GDP + CMP (R00517, EC 2.7.1.48). Catalysed by uridine kinase: udk.
  CMP <=> Cytidine. dATP + Cytidine <=> dADP + CMP (R01548). Catalysed by uridine kinase: udk.
  CMP <=> Cytidine. dGTP + Cytidine <=> dGDP + CMP (R02091). Catalysed by uridine kinase: udk.
  CMP <=> Cytidine. dCTP + Cytidine <=> dCDP + CMP (R02371). Catalysed by uridine kinase: udk.
  CMP <=> Cytidine. dUTP + Cytidine <=> dUDP + CMP (R02372). Catalysed by uridine kinase: udk.
  CDP <=> CMP. ATP + CMP <=> ADP + CDP (R00512, EC 2.7.4.25). Catalysed by CMP/dCMP kinase: cmk_1 (BKFM_00134), cmk_2 (BKFM_00823).
  dUDP <=> dUMP. ATP + dUMP <=> ADP + dUDP (R02098, EC 2.7.4.9). Catalysed by dTMP kinase: tmk.
  L-Serine <=> 5,10-Methylenetetrahydromethanopterin. L-Serine + 5,6,7,8-Tetrahydromethanopterin <=> 5,10-Methylenetetrahydromethanopterin + Glycine + H2O (R09099, EC 2.1.2.1). Catalysed by glycine hydroxymethyltransferase: glyA.
  Chitobiose <=> N-Acetyl-D-glucosamine. Chitobiose + H2O <=> 2 N-Acetyl-D-glucosamine (R00022, EC 3.2.1.52). Catalysed by beta-N-acetylhexosaminidase: nagZ_1 (BKFM_00011), nagZ_2 (BKFM_00617).
  alpha-D-Ribose 1-phosphate <=> D-Ribose 5-phosphate (R01057, EC 5.4.2.2). Catalysed by phosphoglucomutase: BKFM_00012.
  UMP <=> UTP. UTP + H2O <=> UMP + Diphosphate (R00662, EC 3.6.1.-). Catalysed by nucleoside triphosphate pyrophosphatase: maf.
  UMP <=> Uridine. UTP + Uridine <=> UDP + UMP (R00967). Catalysed by uridine kinase: udk.
  UMP <=> Uridine. GTP + Uridine <=> GDP + UMP (R00968, EC 2.7.1.48). Catalysed by uridine kinase: udk.
  UMP <=> Uridine. ITP + Uridine <=> IDP + UMP (R00970). Catalysed by uridine kinase: udk.
  UMP <=> Uridine. dGTP + Uridine <=> dGDP + UMP (R01880). Catalysed by uridine kinase: udk.
  UMP <=> Uridine. dTTP + Uridine <=> dTDP + UMP (R02097). Catalysed by uridine kinase: udk.
  UMP <=> Uridine. dCTP + Uridine <=> dCDP + UMP (R02327). Catalysed by uridine kinase: udk.
  UMP <=> Uridine. dUTP + Uridine <=> dUDP + UMP (R02332). Catalysed by uridine kinase: udk.
  Thiamin diphosphate <=> Thiamin monophosphate. Thiamin diphosphate + H2O <=> Thiamin monophosphate + Orthophosphate (R00615, EC 3.6.1.-). Catalysed by ribosome biogenesis GTPase / thiamine phosphate phosphatase: rsgA.
  Thiamin diphosphate <=> Thiamin triphosphate. Thiamin diphosphate + ADP <=> Thiamin triphosphate + AMP (R11319, EC 2.7.4.3). Catalysed by adenylate kinase: adk.
  meso-2,6-Diaminoheptanedioate <=> UDP-N-acetylmuramoyl-L-alanyl-gamma-D-glutamyl-meso-2,6-diaminopimelate. ATP + UDP-N-acetylmuramoyl-L-alanyl-D-glutamate + meso-2,6-Diaminoheptanedioate <=> ADP + Orthophosphate + UDP-N-acetylmuramoyl-L-alanyl-gamma-D-glutamyl-meso-2,6-diaminopimelate (R02788, EC 6.3.2.13). Catalysed by UDP-N-acetylmuramoyl-L-alanyl-D-glutamate--2,6-diaminopimelate ligase: murE (BKFM_00198).
  UDP-N-acetylmuramoyl-L-alanyl-gamma-D-glutamyl-meso-2,6-diaminopimelate <=> UDP-N-acetylmuramoyl-L-alanyl-D-glutamyl-6-carboxy-L-lysyl-D-alanyl-D-alanine. ATP + UDP-N-acetylmuramoyl-L-alanyl-gamma-D-glutamyl-meso-2,6-diaminopimelate + D-Alanyl-D-alanine <=> ADP + Orthophosphate + UDP-N-acetylmuramoyl-L-alanyl-D-glutamyl-6-carboxy-L-lysyl-D-alanyl-D-alanine (R04617, EC 6.3.2.10). Catalysed by UDP-N-acetylmuramoyl-tripeptide--D-alanyl-D-alanine ligase: murF (BKFM_00308).
  UDP-N-acetylmuramoyl-L-alanyl-D-glutamyl-6-carboxy-L-lysyl-D-alanyl-D-alanine <=> Undecaprenyl-diphospho-N-acetylmuramoyl-L-alanyl-D-glutamyl-meso-2,6-diaminopimeloyl-D-alanyl-D-alanine. UDP-N-acetylmuramoyl-L-alanyl-D-glutamyl-6-carboxy-L-lysyl-D-alanyl-D-alanine + di-trans,poly-cis-Undecaprenyl phosphate <=> UMP + Undecaprenyl-diphospho-N-acetylmuramoyl-L-alanyl-D-glutamyl-meso-2,6-diaminopimeloyl-D-alanyl-D-alanine (R05630, EC 2.7.8.13). Catalysed by phospho-N-acetylmuramoyl-pentapeptide-transferase: mraY (BKFM_00307).
  Undecaprenyl-diphospho-N-acetylmuramoyl-L-alanyl-D-glutamyl-meso-2,6-diaminopimeloyl-D-alanyl-D-alanine <=> Undecaprenyl-diphospho-N-acetylmuramoyl-(N-acetylglucosamine)-L-alanyl-D-glutamyl-meso-2,6-diaminopimeloyl-D-alanyl-D-alanine. Undecaprenyl-diphospho-N-acetylmuramoyl-L-alanyl-D-glutamyl-meso-2,6-diaminopimeloyl-D-alanyl-D-alanine + UDP-N-acetyl-alpha-D-glucosamine <=> Undecaprenyl-diphospho-N-acetylmuramoyl-(N-acetylglucosamine)-L-alanyl-D-glutamyl-meso-2,6-diaminopimeloyl-D-alanyl-D-alanine + UDP (R05032, EC 2.4.1.227). Catalysed by UDP-N-acetylglucosamine--N-acetylmuramyl-(pentapeptide) pyrophosphoryl-undecaprenol N-acetylglucosamine transferase: murG (BKFM_00769).
  Nicotinate D-ribonucleotide <=> Nicotinate. Nicotinate D-ribonucleotide + Diphosphate + ADP + Orthophosphate <=> Nicotinate + 5-Phospho-alpha-D-ribose 1-diphosphate + ATP + H2O + H+ (R01724, EC 6.3.4.21). Catalysed by nicotinate phosphoribosyltransferase: pncB (BKFM_00634).
  NAD+ <=> NADP+. ATP + NAD+ <=> ADP + NADP+ (R00104, EC 2.7.1.23). Catalysed by NAD+ kinase: nadK (BKFM_00315).
  dGDP <=> dGTP. dGTP + Pyruvate <=> dGDP + Phosphoenolpyruvate (R01858, EC 2.7.1.40). Catalysed by pyruvate kinase: pyk.
  dCDP <=> dCMP. ATP + dCMP <=> ADP + dCDP (R01665, EC 2.7.4.25). Catalysed by CMP/dCMP kinase: cmk_1, cmk_2.
  L-Alanine <=> D-Alanine (R00401, EC 5.1.1.1). Catalysed by alanine racemase: alr1 (BKFM_00159).
  L-Citrulline <=> L-Arginine. L-Arginine + H2O <=> L-Citrulline + Ammonia (R00552, EC 3.5.3.6). Catalysed by arginine deiminase: arcA (BKFM_00845).
  Pyridoxamine phosphate <=> Pyridoxamine. ATP + Pyridoxamine <=> ADP + Pyridoxamine phosphate (R02493, EC 2.7.1.35). Catalysed by pyridoxine kinase: pdxK.
  Thymidine <=> dTMP. ATP + Thymidine <=> ADP + dTMP (R01567, EC 2.7.1.21). Catalysed by thymidine kinase: tdk (BKFM_00796).
  dTTP <=> dTMP. dTTP + H2O <=> dTMP + Diphosphate (R11323, EC 3.6.1.-). Catalysed by nucleoside triphosphate pyrophosphatase: maf.
  Maltose <=> D-Glucose. Amylose + n D-Glucose <=> n Maltose (R05196, EC 2.4.1.25). Catalysed by 4-alpha-glucanotransferase: malQ.
  Propanoate <=> Propanoyl phosphate. ATP + Propanoate <=> ADP + Propanoyl phosphate (R01353, EC 2.7.2.1). Catalysed by acetate kinase: ackA.
  D-Tagatose 6-phosphate <=> D-Tagatose 1,6-bisphosphate. D-Tagatose 6-phosphate + ATP <=> D-Tagatose 1,6-bisphosphate + ADP (R03236, EC 2.7.1.11). Catalysed by 6-phosphofructokinase 1: pfkA.
  D-Tagatose 6-phosphate <=> D-Tagatose 1,6-bisphosphate. CTP + D-Tagatose 6-phosphate <=> CDP + D-Tagatose 1,6-bisphosphate (R03237, EC 2.7.1.11). Catalysed by 6-phosphofructokinase 1: pfkA.
  D-Tagatose 6-phosphate <=> D-Tagatose 1,6-bisphosphate. UTP + D-Tagatose 6-phosphate <=> UDP + D-Tagatose 1,6-bisphosphate (R03238, EC 2.7.1.11). Catalysed by 6-phosphofructokinase 1: pfkA.
  D-Tagatose 6-phosphate <=> D-Tagatose 1,6-bisphosphate. ITP + D-Tagatose 6-phosphate <=> IDP + D-Tagatose 1,6-bisphosphate (R03239, EC 2.7.1.11). Catalysed by 6-phosphofructokinase 1: pfkA.
  3'-Phosphoadenylyl sulfate <=> Adenylyl sulfate. 3'-Phosphoadenylyl sulfate + H2O <=> Adenylyl sulfate + Orthophosphate (R00508, EC 3.1.3.7). Catalysed by bifunctional oligoribonuclease and PAP phosphatase NrnA: nrnA (BKFM_00616).
  sn-Glycerol 3-phosphate <=> Glycerone phosphate. sn-Glycerol 3-phosphate + NAD+ <=> Glycerone phosphate + NADH + H+ (R00842, EC 1.1.1.94). Catalysed by glycerol-3-phosphate dehydrogenase (NAD(P)+): gpsA (BKFM_00365).
  sn-Glycerol 3-phosphate <=> Glycerone phosphate. sn-Glycerol 3-phosphate + NADP+ <=> Glycerone phosphate + NADPH + H+ (R00844, EC 1.1.1.94). Catalysed by glycerol-3-phosphate dehydrogenase (NAD(P)+): gpsA.
  sn-Glycerol 3-phosphate <=> Glycerol. ATP + Glycerol <=> ADP + sn-Glycerol 3-phosphate (R00847, EC 2.7.1.30). Catalysed by glycerol kinase: glpK (BKFM_00242).
  sn-Glycerol 3-phosphate <=> Glycerone phosphate. sn-Glycerol 3-phosphate + FAD <=> Glycerone phosphate + FADH2 (R00848, EC 1.1.5.3). Catalysed by glycerol-3-phosphate dehydrogenase: glpA (BKFM_00245).
  1,2-Diacyl-sn-glycerol <=> 1,2-Diacyl-3-alpha-D-glucosyl-sn-glycerol. UDP-glucose + 1,2-Diacyl-sn-glycerol <=> UDP + 1,2-Diacyl-3-alpha-D-glucosyl-sn-glycerol (R10850, EC 2.4.1.337). Catalysed by 1,2-diacylglycerol 3-alpha-glucosyltransferase: mgs (BKFM_00452).
  N-Acetyl-D-glucosamine 6-phosphate <=> D-Glucosamine 6-phosphate. N-Acetyl-D-glucosamine 6-phosphate + H2O <=> D-Glucosamine 6-phosphate + Acetate (R02059, EC 3.5.1.25). Catalysed by N-acetylglucosamine-6-phosphate deacetylase: nagA (BKFM_00153).
  N-Acetyl-D-glucosamine 6-phosphate <=> N-Acetyl-D-mannosamine 6-phosphate (R02087, EC 5.1.3.9). Catalysed by N-acylglucosamine-6-phosphate 2-epimerase: nanE (BKFM_00643).
  CDP-diacylglycerol <=> Phosphatidylglycerophosphate. CDP-diacylglycerol + sn-Glycerol 3-phosphate <=> CMP + Phosphatidylglycerophosphate (R01801, EC 2.7.8.5). Catalysed by CDP-diacylglycerol---glycerol-3-phosphate 3-phosphatidyltransferase: BKFM_00722.
  D-Glucose 6-phosphate <=> D-Fructose 6-phosphate (R00771, EC 5.3.1.9). Catalysed by glucose-6-phosphate isomerase: pgi.
  Cys-Gly <=> Glycine + L-Cysteine. Cys-Gly + H2O <=> L-Cysteine + Glycine (R00899, EC 3.4.13.-). Catalysed by dipeptidase D: pepD (BKFM_00602).
  R-S-Cysteinylglycine <=> S-Substituted L-cysteine. R-S-Cysteinylglycine + H2O <=> S-Substituted L-cysteine + Glycine (R04951, EC 3.4.13.-). Catalysed by dipeptidase D: pepD.
  ITP <=> IMP. ITP + H2O <=> IMP + Diphosphate (R00720, EC 3.6.1.66). Catalysed by XTP/dITP diphosphohydrolase: BKFM_00249.
  ITP <=> IDP. ATP + IDP <=> ADP + ITP (R00722, EC 2.7.4.6). Catalysed by nucleoside-diphosphate kinase: ndk.
  Nicotinamide D-ribonucleotide <=> NAD+. ATP + Nicotinamide D-ribonucleotide <=> Diphosphate + NAD+ (R00137, EC 2.7.7.18). Catalysed by nicotinate-nucleotide adenylyltransferase: nadD.
  Deoxycytidine <=> Deoxyuridine. Deoxycytidine + H2O <=> Deoxyuridine + Ammonia (R02485, EC 3.5.4.5). Catalysed by cytidine deaminase: cdd.
  Deoxyuridine <=> dUMP. ATP + Deoxyuridine <=> ADP + dUMP (R02099, EC 2.7.1.21). Catalysed by thymidine kinase: tdk.
  beta-D-Fructose 6-phosphate <=> alpha-D-Glucose 6-phosphate. alpha-D-Glucose 6-phosphate <=> beta-D-Fructose 6-phosphate (R02740, EC 5.3.1.9). Catalysed by glucose-6-phosphate isomerase: pgi.
  UDP-N-acetylmuramoyl-L-alanine <=> UDP-N-acetylmuramoyl-L-alanyl-D-glutamate. ATP + UDP-N-acetylmuramoyl-L-alanine + D-Glutamate <=> ADP + Orthophosphate + UDP-N-acetylmuramoyl-L-alanyl-D-glutamate (R02783, EC 6.3.2.9). Catalysed by UDP-N-acetylmuramoylalanine--D-glutamate ligase: murD (BKFM_00581).
  UDP-N-acetylmuramoyl-L-alanyl-gamma-D-glutamyl-L-lysine <=> UDPMurNAc(oyl-L-Ala-D-gamma-Glu-L-Lys-D-Ala-D-Ala). ATP + UDP-N-acetylmuramoyl-L-alanyl-gamma-D-glutamyl-L-lysine + D-Alanyl-D-alanine <=> ADP + Orthophosphate + UDPMurNAc(oyl-L-Ala-D-gamma-Glu-L-Lys-D-Ala-D-Ala) (R04573, EC 6.3.2.10). Catalysed by UDP-N-acetylmuramoyl-tripeptide--D-alanyl-D-alanine ligase: murF.
  UDPMurNAc(oyl-L-Ala-D-gamma-Glu-L-Lys-D-Ala-D-Ala) <=> MurAc(oyl-L-Ala-D-gamma-Glu-L-Lys-D-Ala-D-Ala)-diphospho-undecaprenol. UDPMurNAc(oyl-L-Ala-D-gamma-Glu-L-Lys-D-Ala-D-Ala) + di-trans,poly-cis-Undecaprenyl phosphate <=> UMP + MurAc(oyl-L-Ala-D-gamma-Glu-L-Lys-D-Ala-D-Ala)-diphospho-undecaprenol (R05629, EC 2.7.8.13). Catalysed by phospho-N-acetylmuramoyl-pentapeptide-transferase: mraY.
  MurAc(oyl-L-Ala-D-gamma-Glu-L-Lys-D-Ala-D-Ala)-diphospho-undecaprenol <=> Undecaprenyl-diphospho-N-acetylmuramoyl-(N-acetylglucosamine)-L-alanyl-gamma-D-glutamyl-L-lysyl-D-alanyl-D-alanine. MurAc(oyl-L-Ala-D-gamma-Glu-L-Lys-D-Ala-D-Ala)-diphospho-undecaprenol + UDP-N-acetyl-alpha-D-glucosamine <=> Undecaprenyl-diphospho-N-acetylmuramoyl-(N-acetylglucosamine)-L-alanyl-gamma-D-glutamyl-L-lysyl-D-alanyl-D-alanine + UDP (R05662, EC 2.4.1.227). Catalysed by UDP-N-acetylglucosamine--N-acetylmuramyl-(pentapeptide) pyrophosphoryl-undecaprenol N-acetylglucosamine transferase: murG.
  XTP <=> Xanthosine 5'-phosphate. XTP + H2O <=> Xanthosine 5'-phosphate + Diphosphate (R02720, EC 3.6.1.66). Catalysed by XTP/dITP diphosphohydrolase: BKFM_00249.
  Pantetheine <=> Pantetheine 4'-phosphate. ATP + Pantetheine <=> ADP + Pantetheine 4'-phosphate (R02971, EC 2.7.1.33). Catalysed by type III pantothenate kinase: coaX.
  3-Mercaptolactate <=> Mercaptopyruvate. 3-Mercaptolactate + NAD+ <=> Mercaptopyruvate + NADH + H+ (R03104, EC 1.1.1.27). Catalysed by L-lactate dehydrogenase: ldh.
  UDP-N-acetylmuramoyl-L-alanine <=> UDP-N-acetylmuramate. ATP + UDP-N-acetylmuramate + L-Alanine <=> ADP + Orthophosphate + UDP-N-acetylmuramoyl-L-alanine (R03193, EC 6.3.2.8). Catalysed by UDP-N-acetylmuramate--alanine ligase: murC (BKFM_00821).
  2',3'-Cyclic AMP <=> 3'-AMP. 2',3'-Cyclic AMP + H2O <=> 3'-AMP (R03537, EC 3.1.4.16). Catalysed by 2',3'-cyclic-nucleotide 2'-phosphodiesterase: ymdB_2 (BKFM_00507).
  2',3'-Cyclic UMP <=> 3'-UMP. 2',3'-Cyclic UMP + H2O <=> 3'-UMP (R03538, EC 3.1.4.16). Catalysed by 2',3'-cyclic-nucleotide 2'-phosphodiesterase: ymdB_2.
  Carbamate <=> Carbamoyl phosphate. ATP + Carbamate <=> ADP + Carbamoyl phosphate (R01395, EC 2.7.2.2). Catalysed by carbamate kinase: arcC1.
  L-Selenocysteine <=> L-Alanine + Hydrogen selenide. L-Selenocysteine + Reduced acceptor <=> Hydrogen selenide + L-Alanine + Acceptor (R03599, EC 4.4.1.16). Catalysed by cysteine desulfurase / selenocysteine lyase: csd (BKFM_00089).
  Glutaminyl-tRNA <=> L-Glutamyl-tRNA(Gln). Glutaminyl-tRNA + L-Glutamate + Orthophosphate + ADP <=> L-Glutamyl-tRNA(Gln) + L-Glutamine + ATP + H2O (R03905, EC 6.3.5.7). Catalysed by aspartyl-tRNA(Asn)/glutamyl-tRNA(Gln) amidotransferase subunit A: gatA (BKFM_00342); aspartyl-tRNA(Asn)/glutamyl-tRNA(Gln) amidotransferase subunit B: gatB (BKFM_00341); aspartyl-tRNA(Asn)/glutamyl-tRNA(Gln) amidotransferase subunit C: gatC (BKFM_00343).
  2',3'-Cyclic CMP <=> 3'-CMP. 2',3'-Cyclic CMP + H2O <=> 3'-CMP (R03929, EC 3.1.4.16). Catalysed by 2',3'-cyclic-nucleotide 2'-phosphodiesterase: ymdB_2.
  L-Selenomethionine <=> Selenomethionyl-tRNA(Met). ATP + L-Selenomethionine + tRNA(Met) <=> AMP + Diphosphate + Selenomethionyl-tRNA(Met) (R04773, EC 6.1.1.10). Catalysed by methionyl-tRNA synthetase: metG (BKFM_00583).
  2',3'-Cyclic GMP <=> Guanosine 3'-phosphate. 2',3'-Cyclic GMP + H2O <=> Guanosine 3'-phosphate (R05135, EC 3.1.4.16). Catalysed by 2',3'-cyclic-nucleotide 2'-phosphodiesterase: ymdB_2.

## Other genes on the map
  ntpA (BKFM_00099): V-type sodium ATPase catalytic subunit A [K02117; EC 7.1.2.2, 7.2.2.1]
  ntpB (BKFM_00098): V-type sodium ATPase subunit B [K02118]
  atpD (BKFM_00097): V-type ATP synthase subunit D [K02120]
  atpE (BKFM_00101): V-type proton ATPase subunit E [K02121]
  BKFM_00096: hypothetical protein [K02123]
  BKFM_00095: hypothetical protein [K02124]
  nagB (BKFM_00154): Glucosamine-6-phosphate deaminase [K02564; EC 3.5.99.6]
  spoVD (BKFM_00142): Stage V sporulation protein D [K03587; EC 3.4.16.4]
  mrcA (BKFM_00733): Multimodular transpeptidase-transglycosylase PBP 1A [K05366; EC 2.4.99.28, 3.4.16.4]
  mrdA (BKFM_00719): Peptidoglycan D,D-transpeptidase MrdA [K05515; EC 3.4.16.4]
  dacA (BKFM_00600): D-alanyl-D-alanine carboxypeptidase DacA [K07258; EC 3.4.16.4]
  BKFM_00579: hypothetical protein [K07260; EC 3.4.17.14]

Name of this pathway: Metabolic pathways - Borrelia sp. HM
KEGG pathway boq01100

## Modules complete in this genome
  Adenine ribonucleotide biosynthesis, IMP => ADP,ATP (M00049)
  Pyrimidine ribonucleotide biosynthesis, UMP => UDP/UTP,CDP/CTP (M00052)
  beta-Oxidation, acyl-CoA synthesis (M00086)
  Glycolysis, core module involving three-carbon compounds (M00002)
  PRPP biosynthesis, ribose-5P => PRPP (M00005)
  Pentose phosphate pathway, oxidative phase, glucose-6P => ribulose-5P (M00006)
  Coenzyme A biosynthesis, pantothenate => CoA (M00120)
  Phosphate acetyltransferase-acetate kinase pathway, acetyl-CoA => acetate (M00579)
  Sulfur reduction, sulfur => sulfide (M00986)

## Related pathways
  Glycolysis / Gluconeogenesis; Pentose phosphate pathway; Fructose and mannose metabolism; Galactose metabolism; Fatty acid biosynthesis; Fatty acid degradation; Oxidative phosphorylation; Arginine biosynthesis; Purine metabolism; Pyrimidine metabolism; Alanine, aspartate and glutamate metabolism; Glycine, serine and threonine metabolism; Cysteine and methionine metabolism; Valine, leucine and isoleucine degradation; Lysine biosynthesis; Taurine and hypotaurine metabolism; Selenocompound metabolism; D-Amino acid metabolism; Glutathione metabolism; Starch and sucrose metabolism; Amino sugar and nucleotide sugar metabolism; O-Antigen nucleotide sugar biosynthesis; Peptidoglycan biosynthesis; Teichoic acid biosynthesis; Glycerolipid metabolism; Glycerophospholipid metabolism; Pyruvate metabolism; Glyoxylate and dicarboxylate metabolism; Propanoate metabolism; Butanoate metabolism; One carbon pool by folate; Methane metabolism; Thiamine metabolism; Vitamin B6 metabolism; Nicotinate and nicotinamide metabolism; Pantothenate and CoA biosynthesis; Terpenoid backbone biosynthesis
